L_acidophilus (behzadk/ParaGEM): Folate Metabolism
Organism: an organism or community that the file does not name
8 reactions and 5 genes.
The model file names no subsystems; reactions are grouped by the subsystem or pathway that their identifiers have in BiGG, VMH, KEGG or MetaCyc, so a group may be only a fragment of its pathway.

reaction | equation | compartment | EC | gene rule | PMID
Dihydrofolate reductase | 7,8-Dihydrofolate + Nicotinamide adenine dinucleotide phosphate ⇌ Nicotinamide adenine dinucleotide phosphate - reduced + Folate | cytosol | - | AAV42759_1 | -
Formate-tetrahydrofolate ligase | ATP + Formate + 5,6,7,8-Tetrahydrofolate → 10-Formyltetrahydrofolate + ADP + Phosphate | cytosol | 6.3.4.3 | AAV43159_1 or AAV43379_1 | -
Methenyltetrahydrofolate cyclohydrolase | H2O + 5,10-Methenyltetrahydrofolate ⇌ 10-Formyltetrahydrofolate + H+ | cytosol | 3.5.4.9 | AAV43159_1 or AAV43379_1 | -
Glycolaldehyde dehydrogenase | Glycolaldehyde + H2O + Nicotinamide adenine dinucleotide → Glycolate + 2 H+ + Nicotinamide adenine dinucleotide - reduced | cytosol | 1.2.1.21 | - | -
Methylenetetrahydrofolate dehydrogenase (NADP) | 5,10-Methylenetetrahydrofolate + Nicotinamide adenine dinucleotide phosphate ⇌ 5,10-Methenyltetrahydrofolate + Nicotinamide adenine dinucleotide phosphate - reduced | cytosol | 1.5.1.5 | AAV43159_1 | -
Tetrahydrofolate aminomethyltransferase | H2O + 5,10-Methenyltetrahydrofolate → 5-Formyltetrahydrofolate + H+ | cytosol | 2.1.2.10 | AAV42154_1 | -
Aminomethyltransferase | 5-Formyltetrahydrofolate + H+ → H2O + 5,10-Methenyltetrahydrofolate | cytosol | 2.1.2.10 | AAV43326_1 | -
Methylenetetrahydrofolate dehydrogenase  NAD | 5,10-Methylenetetrahydrofolate + Nicotinamide adenine dinucleotide → 5,10-Methenyltetrahydrofolate + Nicotinamide adenine dinucleotide - reduced | cytosol | 1.5.1.15 | AAV43159_1 | -

Genes: AAV42759_1, AAV43326_1, AAV43159_1, AAV43379_1, AAV42154_1